43770.575 (emmamglass/PATHGENN): Sulfur metabolism
Organism: Corynebacterium striatum
6 reactions and 11 genes.
The model file names no subsystems; reactions are grouped by the subsystem or pathway that their identifiers have in BiGG, VMH, KEGG or MetaCyc, so a group may be only a fragment of its pathway.
The model names genes by KEGG entries, such as cstr:CBE89_06580. These are probably homologs, not this organism's own genes.

reaction | equation | compartment | EC | gene rule | PMID
rxn07204_c: alkanesulfonate, reduced-FMN:oxygen oxidoreductase | Alkanesulfonate + FMNH2 + O2 ⇌ FMN + Sulfite + RCHO + H2O | cytosol | 1.14.14.5 | cstr:CBE89_06580 | -
rxn33736_c: Phosphoadenylyl-Sulfate Reductase (Thioredoxin) | 3-phosphoadenylylsulfate + trdrd ⇌ Adenosine 3-5-bisphosphate + trdox + H+ + Sulfite | cytosol | 1.8.4.8 | chm:B842_11760 or csp:WM42_1679 | -
rxn01416_c: thiosulfate:cyanide sulfurtranserase | HCN + H2S2O3 ⇌ Thiocyanate + H+ + Sulfite | cytosol | 2.8.1.1 | cstr:CBE89_10800 or bri:FDF13_08965 or cstr:CBE89_02440 | -
rxn32796_c: Sulfite Reductase (Ferredoxin) | 6 H+ + Sulfite + 6 Reducedferredoxin ⇌ 3 H2O + H2S + 6 Oxidizedferredoxin | cytosol | 1.8.7.1 | cstr:CBE89_10225 | -
rxn04961_c: thiosulfate:6-decylubiquinone oxidoreductase | Decylubiquinone + 2 H2S2O3 ⇌ Decylubiquinol + Tetrathionate | cytosol | 1.8.5.2 | kit:CFP65_2894 or plak:A1s21155_01840 | -
rxn33222_c: 3'-Phospho-5'-Adenylyl Sulfate 3'-Phosphohydrolase | H2O + 3-phosphoadenylylsulfate → Phosphate + APS | cytosol | 3.1.3.7 | cstr:CBE89_09535 or csp:WM42_2422 | -